One subsystem of iMT1026 (desmondlun/MOST), a genome-scale metabolic model of an organism or community that the file does not name: 15 reactions.

- 4 H+ + Uroporphyrinogen I -> 4 CO2 + Coproporphyrinogen I in the cytosol. uroporphyrinogen decarboxylase (uroporphyrinogen I) (EC 4.1.1.37), no gene assigned.
- H+ + Succinyl-CoA + Glycine -> CO2 + CoA + 5-Aminolevulinate in the mitochondria. 5-aminolevulinate synthase (EC 2.3.1.37), no gene assigned.
- 2 5-Aminolevulinate -> 2 H2O + H+ + Porphobilinogen in the cytosol. porphobilinogen synthase (EC 4.2.1.24), no gene assigned.
- H2O + 4 Porphobilinogen -> 4 Ammonium + Hydroxymethylbilane in the cytosol. hydroxymethylbilane synthase (EC 2.5.1.61, 4.3.1.8), no gene assigned.
- Hydroxymethylbilane -> H2O + Uroporphyrinogen III in the cytosol. uroporphyrinogen-III synthase (EC 4.2.1.75), no gene assigned.
- 2 S-Adenosyl-L-methionine + Uroporphyrinogen III -> H+ + 2 S-Adenosyl-L-homocysteine + dihydrosirohydrochlorin in the cytosol. uroporphyrinogen methyltransferase (EC 2.1.1.107), no gene assigned.
- NAD+ + dihydrosirohydrochlorin -> H+ + NADH + sirohydrochlorin in the cytosol. sirohydrochlorin dehydrogenase, no gene assigned.
- Fe2+ + sirohydrochlorin -> 2 H+ + Siroheme in the cytosol. sirohydrochlorin ferrochetalase (EC 4.99.1.4), no gene assigned.
- 4 H+ + Uroporphyrinogen III -> 4 CO2 + Coproporphyrinogen III in the cytosol. uroporphyrinogen decarboxylase (uroporphyrinogen III) (EC 4.1.1.37), no gene assigned.
- 2 H+ + Oxygen + Coproporphyrinogen III -> 2 H2O + 2 CO2 + Protoporphyrinogen IX in the cytosol. coproporphyrinogen oxidase (O2 required) (EC 1.3.3.3), no gene assigned.
- 3 Oxygen + 2 Protoporphyrinogen IX -> 6 H2O + 2 Protoporphyrin in the mitochondria. protoporphyrinogen oxidase, mitochondrial (EC 1.3.3.4), no gene assigned.
- Fe2+ + Protoporphyrin -> 2 H+ + Protoheme in the mitochondria. Ferrochelatase, mitochondrial (EC 4.99.1.1), no gene assigned.
- H2O + Protoheme + Farnesyl diphosphate -> Diphosphate + Heme O in the mitochondria. Heme O synthase, mitochondrial (EC 2.5.1.-), no gene assigned.
- Oxygen + NADH + Heme O -> H2O + H+ + NAD+ + Heme A in the mitochondria. Heme O monooxygenase, mitochondrial, no gene assigned.
- Protoheme -> Ferricytochrome c in the mitochondria. Cytochrome c apocytochrome-c-lyase, no gene assigned.

Subsystem: Porphyrin and Chlorophyll Metabolism